L-phenylalanine degradation VI (Stickland reaction) in an organism or community that the file does not name
Subsystem of NM10 (wtscott31/megasphaera-mjr8396c-gem), a genome-scale metabolic model of an organism or community that the file does not name. It holds 17 reactions and 8 genes.

1. 3-(aryl)acrylate reductase, EC 1.3.8.15
   ETF-Reduced + (E)-Cinnamate → H+ + ETF-Oxidized + Phenylpropanoate  (cytosol)
   Genes: APHY01000022_1_78 or APHY01000030_1_9 or APHY01000077_1_2 or APHY01000108_1_1

2. (R)-3-(aryl)lactoyl-CoA dehydratase, EC 4.2.1.175
   (R)-3-(indol-3-yl)lactoyl-CoA → H2O + (E)-3-(indol-3-yl)acryloyl-CoA  (cytosol)
   Genes: APHY01000077_1_3 and APHY01000077_1_4

3. (R)-3-(aryl)lactoyl-CoA dehydratase, EC 4.2.1.175
   (R)-Phenyllactyl-CoA → H+ + H2O + Cinnamoyl-CoA  (cytosol)
   Genes: APHY01000077_1_3 and APHY01000077_1_4

4. (R)-3-(aryl)lactoyl-CoA dehydratase, EC 4.2.1.175
   (2R)-2-hydroxy-3-(4-hydroxyphenyl)propanoyl-CoA → H2O + 4-Coumaroyl-CoA  (cytosol)
   Genes: APHY01000077_1_3 and APHY01000077_1_4

5. 3-(aryl)acrylate reductase, EC 1.3.8.15
   ETF-Reduced + (2E)-3-(1H-indol-3-yl)prop-2-enoate → H+ + ETF-Oxidized + 3-(1H-indol-3-yl)propanoate  (cytosol)
   Genes: APHY01000022_1_78 or APHY01000030_1_9 or APHY01000077_1_2 or APHY01000108_1_1

6. 3-(aryl)acrylate reductase, EC 1.3.8.15
   ETF-Reduced + 4-Coumarate → H+ + ETF-Oxidized + Phloretate  (cytosol)
   Genes: APHY01000022_1_78 or APHY01000030_1_9 or APHY01000077_1_2 or APHY01000108_1_1

7. L-Aspartate:2-oxoglutarate aminotransferase, EC 2.6.1.1, 2.6.1.57, 2.6.1.27
   2-Oxoglutarate + L-Aspartate ⇌ L-Glutamate + Oxaloacetate  (cytosol)
   Genes: APHY01000020_1_52 or APHY01000082_1_1
   KEGG R00355; MetaNetX MNXR96079

8. L-Tryptophan:2-oxoglutarate aminotransferase, EC 2.6.1.1, 2.6.1.57, 2.6.1.27
   2-Oxoglutarate + L-Tryptophan ⇌ L-Glutamate + Indolepyruvate  (cytosol)
   Genes: APHY01000020_1_52 or APHY01000082_1_1
   KEGG R00684; MetaNetX MNXR104947

9. L-Phenylalanine:2-oxoglutarate aminotransferase, EC 2.6.1.1, 2.6.1.57, 2.6.1.27
   2-Oxoglutarate + L-Phenylalanine ⇌ L-Glutamate + Phenylpyruvate  (cytosol)
   Genes: APHY01000020_1_52 or APHY01000082_1_1
   MetaNetX MNXR102631

10. L-Tyrosine:2-oxoglutarate aminotransferase, EC 2.6.1.1, 2.6.1.57, 2.6.1.27
   2-Oxoglutarate + L-Tyrosine ⇌ L-Glutamate + p-hydroxyphenylpyruvate  (cytosol)
   Genes: APHY01000020_1_52 or APHY01000082_1_1
   KEGG R00734; MetaNetX MNXR105000

11. L-Cysteine:2-oxoglutarate aminotransferase, EC 2.6.1.1, 2.6.1.57, 2.6.1.27
   2-Oxoglutarate + L-Cysteine ⇌ L-Glutamate + Mercaptopyruvate  (cytosol)
   Genes: APHY01000020_1_52 or APHY01000082_1_1
   KEGG R00895, R00896; MetaNetX MNXR96990

12. L-Cysteate:2-oxoglutarate aminotransferase, EC 2.6.1.1, 2.6.1.57, 2.6.1.27
   2-Oxoglutarate + L-Cysteate ⇌ L-Glutamate + 3-Sulfopyruvate  (cytosol)
   Genes: APHY01000020_1_52 or APHY01000082_1_1
   KEGG R02433; MetaNetX MNXR95161

13. 3-Sulfino-L-alanine:2-oxoglutarate aminotransferase, EC 2.6.1.1, 2.6.1.57, 2.6.1.27
   2-Oxoglutarate + 3-Sulfinoalanine ⇌ L-Glutamate + 3-Sulfinopyruvate  (cytosol)
   Genes: APHY01000020_1_52 or APHY01000082_1_1
   KEGG R02619; MetaNetX MNXR107620

14. 5-Hydroxy-L-tryptophan:2-oxoglutarate aminotransferase, EC 2.6.1.1, 2.6.1.57, 2.6.1.27
   2-Oxoglutarate + 5-Hydroxy-L-tryptophan ⇌ L-Glutamate + 5-Hydroxyindolepyruvate  (cytosol)
   Genes: APHY01000020_1_52 or APHY01000082_1_1
   MetaNetX MNXR107675

15. 2-keto-4-methylthiobutyrate transamination, EC 2.6.1.1, 2.6.1.57, 2.6.1.27
   L-Glutamate + 4-methylthio 2-oxobutyrate ⇌ 2-Oxoglutarate + L-Methionine  (cytosol)
   Genes: APHY01000020_1_52 or APHY01000082_1_1
   KEGG R07396; MetaNetX MNXR95923

16. L-erythro-4-Hydroxyglutamate:2-oxoglutarate aminotransferase, EC 2.6.1.1, 2.6.1.57, 2.6.1.27
   2-Oxoglutarate + (2S,4R)-2-amino-4-hydroxypentanedioate ⇌ L-Glutamate + (2R)-2-hydroxy-4-oxopentanedioate  (cytosol)
   Genes: APHY01000020_1_52 or APHY01000082_1_1

17. L-arogenate:2-oxoglutarate aminotransferase, EC 2.6.1.1, 2.6.1.57, 2.6.1.27
   Oxaloacetate + Pretyrosine ⇌ L-Aspartate + Prephenate  (cytosol)
   Genes: APHY01000020_1_52 or APHY01000082_1_1
   KEGG R01731; MetaNetX MNXR107146

Genes: APHY01000020_1_52, APHY01000082_1_1, APHY01000022_1_78, APHY01000030_1_9, APHY01000077_1_2, APHY01000108_1_1, APHY01000077_1_3, APHY01000077_1_4